One subsystem of AGORA2 Eubacterium rectale ERR1203958, a genome-scale metabolic model of Eubacterium rectale ERR1203958, version 2.01: 21 reactions and 14 genes.

1. Alpha-Amylase, Extracellular (Strch1 -> Strch2)
   8 H2O + starch, structure 1 (1,6-{7[1,4-Glc], 4[1,4-Glc]}) => 8 D-glucose + starch, structure 2 (1,6-{2[1,4-Glc], [1,4-Glc]})  (extracellular space)

2. Oligo-1, 6-Glucosidase (Strch2 ->Strch3), Extracellular
   H2O + starch, structure 2 (1,6-{2[1,4-Glc], [1,4-Glc]}) => D-glucose + Maltose  (extracellular space)

3. Amylopectin hydrolysis
   Amylopectin, 900 repeat units + 299 H2O => 300 maltotriose  (extracellular space)

4. amylose hydrolysis by alpha-1,4-amylase, EC 3.2.1.1
   amylose (n=300 repeat units, alpha-1,4-glc) + 199 H2O => 100 D-glucose + 100 Maltose  (extracellular space)

5. 1,4-beta-D-Glucan glucohydrolase, EC 3.2.1.21
   cellobiose + H2O => 2 D-glucose  (cytosol)
   Genes: ERR1203958.contigs.RAST.CDS.977 or ERR1203958.contigs.RAST.CDS.2653

6. beta-glucosidase (methyl-alpha-D-glucoside), EC 3.2.1.21
   H2O + alpha-Methyl-D-glucoside <=> D-glucose + methanol  (cytosol)
   Genes: ERR1203958.contigs.RAST.CDS.2653 or ERR1203958.contigs.RAST.CDS.977

7. beta-glucosidase, EC 3.2.1.21
   H2O + beta-Methylglucoside <=> D-glucose + methanol  (cytosol)
   Genes: ERR1203958.contigs.RAST.CDS.977 or ERR1203958.contigs.RAST.CDS.2653

8. beta-fructofuranosidase, EC 3.2.1.26
   H2O + Sucrose 6-phosphate => D-Fructose + D-Glucose 6-phosphate  (cytosol)
   Genes: ERR1203958.contigs.RAST.CDS.1086

9. glycogen synthase (ADPGlc), EC 2.4.1.21
   ADP alpha-D-glucoside(2-) => ADP + Glycogen + H+  (cytosol)
   Genes: ERR1203958.contigs.RAST.CDS.1914 or ERR1203958.contigs.RAST.CDS.2896

10. glycogen phosphorylase
   Glycogen + phosphate => D-Glucose 1-phosphate  (cytosol)
   Genes: ERR1203958.contigs.RAST.CDS.485 or ERR1203958.contigs.RAST.CDS.2649

11. Maltodextrin phosphorylase (maltopentaose), EC 2.4.1.1
   maltopentaose + phosphate <=> D-Glucose 1-phosphate + Maltotetraose  (cytosol)
   Genes: ERR1203958.contigs.RAST.CDS.485

12. Maltodextrin phosphorylase (maltohexaose), EC 2.4.1.1
   Maltohexaose + phosphate <=> D-Glucose 1-phosphate + maltopentaose  (cytosol)
   Genes: ERR1203958.contigs.RAST.CDS.485

13. Maltodextrin phosphorylase (maltoheptaose), EC 2.4.1.1
   maltoheptaose + phosphate <=> D-Glucose 1-phosphate + Maltohexaose  (cytosol)
   Genes: ERR1203958.contigs.RAST.CDS.485

14. Amylomaltase (maltohexaose), EC 2.4.1.25
   Maltose + Maltohexaose => D-glucose + maltoheptaose  (cytosol)
   Genes: ERR1203958.contigs.RAST.CDS.3249 or ERR1203958.contigs.RAST.CDS.1589

15. Amylomaltase (maltopentaose), EC 2.4.1.25
   Maltose + maltopentaose => D-glucose + Maltohexaose  (cytosol)
   Genes: ERR1203958.contigs.RAST.CDS.3249 or ERR1203958.contigs.RAST.CDS.1589

16. Amylomaltase (maltotetraose), EC 2.4.1.25
   Maltose + Maltotetraose => D-glucose + maltopentaose  (cytosol)
   Genes: ERR1203958.contigs.RAST.CDS.1589 or ERR1203958.contigs.RAST.CDS.3249

17. maltose-6-phosphate hydrolase, EC 3.2.1.122
   H2O + Maltose 6-phosphate => D-Glucose 6-phosphate + D-glucose  (cytosol)
   Genes: ERR1203958.contigs.RAST.CDS.1052

18. Maltodextrin Glucosidase (Maltotriose), EC 3.2.1.20
   H2O + maltotriose => D-glucose + Maltose  (cytosol)

19. Amylomaltase (maltotriose), EC 2.4.1.25
   Maltose + maltotriose => D-glucose + Maltotetraose  (cytosol)
   Genes: ERR1203958.contigs.RAST.CDS.1589 or ERR1203958.contigs.RAST.CDS.3249

20. Alpha-Glucosidase, EC 3.2.1.20
   H2O + Maltose => 2 D-glucose  (cytosol)
   Genes: (ERR1203958.contigs.RAST.CDS.1811 or ERR1203958.contigs.RAST.CDS.1557) or ERR1203958.contigs.RAST.CDS.1555

21. trehalose-6-phosphate hydrolase, EC 3.2.1.93
   H2O + alpha,alpha-Trehalose 6-phosphate => D-Glucose 6-phosphate + D-glucose  (cytosol)
   Genes: ERR1203958.contigs.RAST.CDS.1077

Genes: ERR1203958.contigs.RAST.CDS.1589, ERR1203958.contigs.RAST.CDS.3249, ERR1203958.contigs.RAST.CDS.977, ERR1203958.contigs.RAST.CDS.2653, ERR1203958.contigs.RAST.CDS.1086, ERR1203958.contigs.RAST.CDS.485, ERR1203958.contigs.RAST.CDS.2649, ERR1203958.contigs.RAST.CDS.1914, ERR1203958.contigs.RAST.CDS.2896, ERR1203958.contigs.RAST.CDS.1811, ERR1203958.contigs.RAST.CDS.1557, ERR1203958.contigs.RAST.CDS.1555, ERR1203958.contigs.RAST.CDS.1052, ERR1203958.contigs.RAST.CDS.1077

Subsystem: Starch and sucrose metabolism